Citrate cycle (TCA cycle) in [Clostridium] symbiosum
Subsystem of 1512.0 (lanl/friendlyNets), a genome-scale metabolic model of [Clostridium] symbiosum. It holds 4 reactions and 5 genes.
The model file names no subsystems; reactions are grouped by the subsystem or pathway that their identifiers have in BiGG, VMH, KEGG or MetaCyc, so a group may be only a fragment of its pathway.

1. Pyruvate:carbon-dioxide ligase (ADP-forming) (rxn00250_c0), EC 6.4.1.1
   ATP + Pyruvate + H2CO3 => ADP + Phosphate + Oxaloacetate + H+  (cytosol)
   Genes: BDF22256.1

2. (S)-malate hydro-lyase (fumarate-forming) (rxn00799_c0), EC 4.2.1.2
   L-Malate <=> H2O + Fumarate  (cytosol)
   Genes: BDF22130.1 or BDF22129.1

3. isocitrate hydro-lyase (cis-aconitate-forming) (rxn01388_c0), EC 4.2.1.3
   Isocitrate <=> cis-Aconitate + H2O  (cytosol)
   Genes: BDF24318.1 or BDF24607.1

4. citrate hydro-lyase (cis-aconitate-forming) (rxn00974_c0), EC 4.2.1.3, 4.2.1.4
   Citrate <=> H2O + cis-Aconitate  (cytosol)
   Genes: BDF24318.1 or BDF24607.1

Genes: BDF22256.1, BDF22130.1, BDF22129.1, BDF24318.1, BDF24607.1